# Cardiolipin Biosynthesis CL(12:0/16:0/i-19:0/24:0) (SMP0190838)

Organism: Homo sapiens
Category: Metabolite Pathway / Metabolic

## Summary
Cardiolipin (CL) is an important component of the inner mitochondrial membrane where it constitutes about 20% of the total lipid composition. It is essential for the optimal function of numerous enzymes that are involved in mitochondrial energy metabolism (Wikipedia). Cardiolipin biosynthesis occurs mainly in the mitochondria, but there also exists an alternative synthesis route for CDP-diacylglycerol that takes place in the endoplasmic reticulum. This second route may supplement this pathway. All membrane-localized enzymes are coloured dark green in the image. First, dihydroxyacetone phosphate (or glycerone phosphate) from glycolysis is used by the cytosolic enzyme glycerol-3-phosphate dehydrogenase [NAD(+)] to synthesize sn-glycerol 3-phosphate. Second, the mitochondrial outer membrane enzyme glycerol-3-phosphate acyltransferase esterifies an acyl-group to the sn-1 position of sn-glycerol 3-phosphate to form 1-acyl-sn-glycerol 3-phosphate (lysophosphatidic acid or LPA). Third, the enzyme 1-acyl-sn-glycerol-3-phosphate acyltransferase converts LPA into phosphatidic acid (PA or 1,2-diacyl-sn-glycerol 3-phosphate) by esterifying an acyl-group to the sn-2 position of the glycerol backbone. PA is then transferred to the inner mitochondrial membrane to continue cardiolipin synthesis. Fourth, magnesium-dependent phosphatidate cytidylyltransferase catalyzes the conversion of PA into CDP-diacylglycerol. Fifth, CDP-diacylglycerol--glycerol-3-phosphate 3-phosphatidyltransferase synthesizes phosphatidylglycerophosphate (PGP). Sixth, phosphatidylglycerophosphatase and protein-tyrosine phosphatase dephosphorylates PGP to form phosphatidylglycerol (PG). Last, cardiolipin synthase catalyzes the synthesis of cardiolipin by transferring a phosphatidyl group from a second CDP-diacylglycerol to PG. It requires a divalent metal cation cofactor.

## References
PMID 16678169, PMID 21173190, PMID 22409430, PMID 16460752, PMID 24549054, PMID 7772607, PMID 14702039, PMID 17974005